One subsystem of Model Exported from COBRA Toolbox (LucianaMartins26/DielModels), a genome-scale metabolic model of Arabidopsis thaliana: 3 reactions and 1 gene.

1. short-chain dehydrogenase/reductase (SDR) family protein, EC 1.1.1.146
   Cortisol Day + NAD+ Day -> Cortisone Day + H+_c Day + NADH Day  (unknownCompartment3 Day)
   Genes: HSD2

2. short-chain dehydrogenase/reductase (SDR) family protein, EC 1.1.1.146
   Corticosterone Day + NAD+ Day -> 11-Dehydrocorticosterone Day + H+_c Day + NADH Day  (unknownCompartment3 Day)
   Genes: HSD2

3. short-chain dehydrogenase/reductase (SDR) family protein, EC 1.1.1.146
   NAD+ Day + Tetrahydrocorticosterone Day -> 3alpha,21-Dihydroxy-5beta-pregnane-11,20-dione Day + H+_c Day + NADH Day  (unknownCompartment3 Day)
   Genes: HSD2

Subsystem: C21-Steroid hormone metabolism